Cardiolipin Biosynthesis CL(22:5(4Z,7Z,10Z,13Z,16Z)/18:0/14:0/18:1(9Z)) (SMP0695304)

Organism: Rattus norvegicus
Category: Metabolite Pathway / Metabolic
Propagated by homology from SMP0238875

Summary:
Cardiolipin (CL) is an important component of the inner mitochondrial membrane where it constitutes about 20% of the total lipid composition. It is essential for the optimal function of numerous enzymes that are involved in mitochondrial energy metabolism (Wikipedia). Cardiolipin biosynthesis occurs mainly in the mitochondria, but there also exists an alternative synthesis route for CDP-diacylglycerol that takes place in the endoplasmic reticulum. This second route may supplement this pathway. All membrane-localized enzymes are coloured dark green in the image. First, dihydroxyacetone phosphate (or glycerone phosphate) from glycolysis is used by the cytosolic enzyme glycerol-3-phosphate dehydrogenase [NAD(+)] to synthesize sn-glycerol 3-phosphate. Second, the mitochondrial outer membrane enzyme glycerol-3-phosphate acyltransferase esterifies an acyl-group to the sn-1 position of sn-glycerol 3-phosphate to form 1-acyl-sn-glycerol 3-phosphate (lysophosphatidic acid or LPA). Third, the enzyme 1-acyl-sn-glycerol-3-phosphate acyltransferase converts LPA into phosphatidic acid (PA or 1,2-diacyl-sn-glycerol 3-phosphate) by esterifying an acyl-group to the sn-2 position of the glycerol backbone. PA is then transferred to the inner mitochondrial membrane to continue cardiolipin synthesis. Fourth, magnesium-dependent phosphatidate cytidylyltransferase catalyzes the conversion of PA into CDP-diacylglycerol. Fifth, CDP-diacylglycerol--glycerol-3-phosphate 3-phosphatidyltransferase synthesizes phosphatidylglycerophosphate (PGP). Sixth, phosphatidylglycerophosphatase and protein-tyrosine phosphatase dephosphorylates PGP to form phosphatidylglycerol (PG). Last, cardiolipin synthase catalyzes the synthesis of cardiolipin by transferring a phosphatidyl group from a second CDP-diacylglycerol to PG. It requires a divalent metal cation cofactor.

References:
PMID 15057822, PMID 22673903, PMID 15489334, PMID 15632090